# Dioxin degradation - Hydrogenophaga sp. BPS33
KEGG pathway hyn00621
Organism: Hydrogenophaga sp. BPS33 (Prokaryotes > Bacteria > Betaproteobacteria > Hydrogenophaga)
Projected from a reference pathway through KEGG orthologs, so not all of it need apply to this organism.
Class: Metabolism > Xenobiotics biodegradation and metabolism

## Reactions
* 2-Hydroxy-2,4-pentadienoate => 4-Hydroxy-2-oxopentanoate. 2-Hydroxy-2,4-pentadienoate + H2O <=> 4-Hydroxy-2-oxopentanoate (R02601, EC 4.2.1.80). Catalysed by 2-keto-4-pentenoate hydratase: F9K07_08485, mhpD (F9K07_11460); 2-oxopent-4-enoate/cis-2-oxohex-4-enoate hydratase: dmpE (F9K07_02750).
* 4-Hydroxy-2-oxopentanoate => Pyruvate + Acetaldehyde. Acetaldehyde + Pyruvate <=> 4-Hydroxy-2-oxopentanoate (R00750, EC 4.1.3.39). Catalysed by 4-hydroxy-2-oxovalerate/4-hydroxy-2-oxohexanoate aldolase: dmpG (F9K07_02775), dmpG (F9K07_11450), dmpG (F9K07_31030).
* Acetaldehyde => Acetyl-CoA. Acetaldehyde + CoA + NAD+ <=> Acetyl-CoA + NADH + H+ (R00228, EC 1.2.1.10). Catalysed by acetaldehyde/propanal dehydrogenase: F9K07_02770, F9K07_11455.
* 2-Hydroxymuconate <=> gamma-Oxalocrotonate (R03966, EC 5.3.2.6). Catalysed by 4-oxalocrotonate tautomerase: F9K07_02780.
* gamma-Oxalocrotonate => 2-Hydroxy-2,4-pentadienoate. gamma-Oxalocrotonate <=> 2-Hydroxy-2,4-pentadienoate + CO2 (R02602, EC 4.1.1.77). Catalysed by 2-oxo-3-hexenedioate decarboxylase: dmpH (F9K07_02755).
